iAM_Vc960 (alyamahmoud/coinfection_modeling): Threonine and Lysine Metabolism
Organism: Vibrio cholerae O1 biovar El Tor str. N16961
15 reactions and 18 genes.
The model file names no subsystems; reactions are grouped by the subsystem or pathway that their identifiers have in BiGG, VMH, KEGG or MetaCyc, so a group may be only a fragment of its pathway.

1. L-2-amino-3-oxobutanoate decarboxylation (spontaneous) (AOBUTDs), EC 1.1.1.381
   L-2-Amino-3-oxobutanoate + H+ → Aminoacetone + CO2  (cytosol)

2. aspartate kinase (ASPK), EC 2.7.2.4
   L-Aspartate + ATP ⇌ 4-Phospho-L-aspartate + ADP  (cytosol)
   Genes: VC2364 or VC2684 or VCA0822 or VC0391 or VC0547

3. aspartate-semialdehyde dehydrogenase (ASAD), EC 1.2.1.11
   L-Aspartate 4-semialdehyde + NADP+ + Phosphate ⇌ 4-Phospho-L-aspartate + H+ + NADPH  (cytosol)
   Genes: VC2107 or VC2036

4. homoserine dehydrogenase (NADPH) (HSDy), EC 1.1.1.3
   L-Homoserine + NADP+ ⇌ L-Aspartate 4-semialdehyde + H+ + NADPH  (cytosol)
   Genes: VC2684 or VC2364

5. dihydrodipicolinate synthase (DHDPS)
   L-Aspartate 4-semialdehyde + Pyruvate → 2,3-Dihydrodipicolinate + H+ + 2 H2O  (cytosol)
   Genes: VC2157

6. dihydrodipicolinate reductase (NADPH) (DHDPRy), EC 1.3.1.26
   2,3-Dihydrodipicolinate + H+ + NADPH → NADP+ + 2,3,4,5-Tetrahydrodipicolinate  (cytosol)
   Genes: VC2391

7. tetrahydrodipicolinate succinylase (THDPS), EC 2.3.1.117
   H2O + Succinyl-CoA + 2,3,4,5-Tetrahydrodipicolinate → CoA + N-Succinyl-2-L-amino-6-oxoheptanedioate  (cytosol)
   Genes: VC2329

8. succinyldiaminopimelate transaminase (SDPTA), EC 2.6.1.17
   2-Oxoglutarate + N-Succinyl-LL-2,6-diaminoheptanedioate ⇌ L-Glutamate + N-Succinyl-2-L-amino-6-oxoheptanedioate  (cytosol)
   Genes: VC2618

9. homoserine kinase (HSK), EC 2.7.1.39
   ATP + L-Homoserine → ADP + H+ + O-Phospho-L-homoserine  (cytosol)
   Genes: VC2363

10. threonine synthase (THRS), EC 4.2.3.1
   H2O + O-Phospho-L-homoserine → Phosphate + L-Threonine  (cytosol)
   Genes: VC2362

11. succinyl-diaminopimelate desuccinylase (SDPDS), EC 3.5.1.18
   H2O + N-Succinyl-LL-2,6-diaminoheptanedioate → LL-2,6-Diaminoheptanedioate + Succinate  (cytosol)
   Genes: VC2152

12. diaminopimelate epimerase (DAPE), EC 5.1.1.7
   LL-2,6-Diaminoheptanedioate ⇌ meso-2,6-Diaminoheptanedioate  (cytosol)
   Genes: VC0126

13. diaminopimelate decarboxylase (DAPDC), EC 4.1.1.20
   meso-2,6-Diaminoheptanedioate + H+ → CO2 + L-Lysine  (cytosol)
   Genes: VC0125

14. lysine decarboxylase (LYSDC), EC 4.1.1.18
   H+ + L-Lysine → 1,5-Diaminopentane + CO2  (cytosol)
   Genes: VC0281

15. Lysine 2,3-aminomutase (EC 5.4.3.2) (LYSAM)
   L-Lysine ⇌ (3S)-3,6-Diaminohexanoate  (cytosol)
   Genes: VC2661